Organism: Bos taurus
Category: Metabolic
Propagated by homology from PW041609

## Summary
A triglyceride (TG, triacylglycerol, TAG, or triacylglyceride) is an ester derived from glycerol and three fatty acids. Triglycerides are the main constituents of body fat in humans and other animals, as well as vegetable fat. They are also present in the blood to enable the bidirectional transference of adipose fat and blood glucose from the liver, and are a major component of human skin oils. (Wikipedia) De novo biosynthesis of triglycerides is also known as the phosphatidic acid pathway, and it is mainly associated with the liver and adipose tissue. All membrane-localized enzymes are coloured dark green in the image. First, dihydroxyacetone phosphate (or glycerone phosphate) from glycolysis is used by the cytosolic enzyme glycerol-3-phosphate dehydrogenase [NAD(+)] to synthesize sn-glycerol 3-phosphate. Second, the mitochondrial outer membrane enzyme glycerol-3-phosphate acyltransferase esterifies an acyl-group to the sn-1 position of sn-glycerol 3-phosphate to form 1-acyl-sn-glycerol 3-phosphate (lysophosphatidic acid or LPA). The next three steps are localized to the endoplasmic reticulum membrane. The enzyme 1-acyl-sn-glycerol-3-phosphate acyltransferase converts LPA into phosphatidic acid (1,2-diacyl-sn-glycerol 3-phosphate) by esterifying an acyl-group to the sn-2 position of the glycerol backbone. Next, magnesium-dependent phosphatidate phosphatase catalyzes the conversion of phosphatidic acid into diacylglycerol. Last, the enzyme diacylglycerol O-acyltransferase synthesizes triacylglycerol from diacylglycerol and a fatty acyl-CoA.

## Reactions among these elements
1. Dihydroxyacetone phosphate + NADH => Glycerol 3-phosphate + NAD; catalyst: Glycerol-3-phosphate dehydrogenase [NAD(+)], cytoplasmic (GPD1)
2. Isoeicosanoyl-CoA + Glycerol 3-phosphate => Coenzyme A + LysoPA(i-20:0/0:0); catalyst: Glycerol-3-phosphate acyltransferase (GNPAT)
3. LysoPA(i-20:0/0:0) + Isotetracosanoyl-CoA => Coenzyme A + PA(i-20:0/i-24:0); catalyst: 1-Acyl-sn-glycerol-3-phosphate acyltransferase (AGPAT1)
4. PA(i-20:0/i-24:0) + Water => DG(i-20:0/i-24:0/0:0) + Phosphate; catalyst: Phosphatidate phosphatase
5. DG(i-20:0/i-24:0/0:0) + Isoheneicosanoyl-CoA => TG(i-20:0/i-24:0/i-21:0) + Coenzyme A; catalyst: Diacylglycerol O-acyltransferase

## Proteins
Glycerol-3-phosphate dehydrogenase [NAD(+)], cytoplasmic (GPD1, Q5EA88)

## Metabolites
Coenzyme A; DG(i-20:0/i-24:0/0:0); Dihydroxyacetone phosphate; Glycerol 3-phosphate; Hydrogen Ion; Isoeicosanoyl-CoA; Isoheneicosanoyl-CoA; Isotetracosanoyl-CoA; LysoPA(i-20:0/0:0); NAD; NADH; PA(i-20:0/i-24:0); Phosphate; TG(i-20:0/i-24:0/i-21:0); Water

Pathway: De Novo Triacylglycerol Biosynthesis TG(i-20:0/i-24:0/i-21:0) (PW166045)